indole-3-acetate biosynthesis VI (bacteria) in an organism or community that the file does not name
Subsystem of DL (cumbof/muODE), a genome-scale metabolic model of an organism or community that the file does not name. It holds 9 reactions and 3 genes.

- 2-Oxoglutarate + L-Aspartate <-> L-Glutamate + Oxaloacetate in the cytosol. L-Aspartate:2-oxoglutarate aminotransferase (EC 2.6.1.1, 2.6.1.57, 2.6.1.27), encoded by CP102280_1_1791 or CP102280_1_1844 or CP102280_1_2507.
- 2-Oxoglutarate + L-Tryptophan <-> L-Glutamate + Indolepyruvate in the cytosol. L-Tryptophan:2-oxoglutarate aminotransferase (EC 2.6.1.1, 2.6.1.57, 2.6.1.27), encoded by CP102280_1_1791 or CP102280_1_1844 or CP102280_1_2507.
- 2-Oxoglutarate + L-Phenylalanine <-> L-Glutamate + Phenylpyruvate in the cytosol. L-Phenylalanine:2-oxoglutarate aminotransferase (EC 2.6.1.1, 2.6.1.57, 2.6.1.27), encoded by CP102280_1_1791 or CP102280_1_1844 or CP102280_1_2507.
- 2-Oxoglutarate + L-Tyrosine <-> L-Glutamate + p-hydroxyphenylpyruvate in the cytosol. L-Tyrosine:2-oxoglutarate aminotransferase (EC 2.6.1.1, 2.6.1.57, 2.6.1.27), encoded by CP102280_1_1791 or CP102280_1_1844 or CP102280_1_2507.
- 2-Oxoglutarate + L-Cysteine <-> L-Glutamate + Mercaptopyruvate in the cytosol. L-Cysteine:2-oxoglutarate aminotransferase (EC 2.6.1.1, 2.6.1.57, 2.6.1.27), encoded by CP102280_1_1791 or CP102280_1_1844 or CP102280_1_2507.
- 2-Oxoglutarate + L-Cysteate <-> L-Glutamate + 3-Sulfopyruvate in the cytosol. L-Cysteate:2-oxoglutarate aminotransferase (EC 2.6.1.1, 2.6.1.57, 2.6.1.27), encoded by CP102280_1_1791 or CP102280_1_1844 or CP102280_1_2507.
- 2-Oxoglutarate + 3-Sulfinoalanine <-> L-Glutamate + 3-Sulfinopyruvate in the cytosol. 3-Sulfino-L-alanine:2-oxoglutarate aminotransferase (EC 2.6.1.1, 2.6.1.57, 2.6.1.27), encoded by CP102280_1_1791 or CP102280_1_1844 or CP102280_1_2507.
- 2-Oxoglutarate + 5-Hydroxy-L-tryptophan <-> L-Glutamate + 5-Hydroxyindolepyruvate in the cytosol. 5-Hydroxy-L-tryptophan:2-oxoglutarate aminotransferase (EC 2.6.1.1, 2.6.1.57, 2.6.1.27), encoded by CP102280_1_1791 or CP102280_1_1844 or CP102280_1_2507.
- 2-Oxoglutarate + (2S,4R)-2-amino-4-hydroxypentanedioate <-> L-Glutamate + (2R)-2-hydroxy-4-oxopentanedioate in the cytosol. L-erythro-4-Hydroxyglutamate:2-oxoglutarate aminotransferase (EC 2.6.1.1, 2.6.1.57, 2.6.1.27), encoded by CP102280_1_1791 or CP102280_1_1844 or CP102280_1_2507.

Genes: CP102280_1_1791, CP102280_1_1844, CP102280_1_2507